A KEGG organism pathway
Organism: Tunicatimonas pelagia (Prokaryotes > Bacteria > Bacteroidota > Tunicatimonas) (part 3 of 3)
Projected from a reference pathway through KEGG orthologs, so not all of it need apply to this organism.

## Further reactions
* sn-Glycerol 3-phosphate <=> Glycerone phosphate. sn-Glycerol 3-phosphate + FAD <=> Glycerone phosphate + FADH2 (R00848, EC 1.1.5.3). Catalysed by glycerol-3-phosphate dehydrogenase: P0M28_27730.
* sn-Glycerol 3-phosphate <=> 1-Acyl-sn-glycerol 3-phosphate. Acyl phosphate + sn-Glycerol 3-phosphate <=> 1-Acyl-sn-glycerol 3-phosphate + Orthophosphate (R12241, EC 2.3.1.275). Catalysed by acyl phosphate:glycerol-3-phosphate acyltransferase: plsY (P0M28_13900).
* D-Ribulose 5-phosphate <=> D-Xylulose 5-phosphate (R01529, EC 5.1.3.1). Catalysed by ribulose-phosphate 3-epimerase: rpe (P0M28_06645), P0M28_22230.
* 2-Polyprenyl-6-methoxy-1,4-benzoquinone <=> 2-Polyprenyl-3-methyl-6-methoxy-1,4-benzoquinone. 2-Polyprenyl-6-methoxy-1,4-benzoquinone + S-Adenosyl-L-methionine <=> 2-Polyprenyl-3-methyl-6-methoxy-1,4-benzoquinone + S-Adenosyl-L-homocysteine (R08774). Catalysed by demethylmenaquinone methyltransferase / 2-methoxy-6-polyprenyl-1,4-benzoquinol methylase: ubiE.
* D-Fructose 6-phosphate <=> D-Fructose 1,6-bisphosphate. ATP + D-Fructose 6-phosphate <=> ADP + D-Fructose 1,6-bisphosphate (R00756, EC 2.7.1.11). Catalysed by 6-phosphofructokinase 1: pfkA (P0M28_29870); 6-phosphofructokinase 2: P0M28_19975.
* D-Fructose 1,6-bisphosphate <=> Glycerone phosphate + D-Glyceraldehyde 3-phosphate (R01068, EC 4.1.2.13). Catalysed by fructose-bisphosphate aldolase, class II: fbaA (P0M28_14995).
* D-Glyceraldehyde 3-phosphate <=> Glycerone phosphate (R01015, EC 5.3.1.1). Catalysed by triosephosphate isomerase (TIM): tpiA (P0M28_13915).
* D-Glyceraldehyde 3-phosphate <=> 3-Phospho-D-glyceroyl phosphate. D-Glyceraldehyde 3-phosphate + Orthophosphate + NAD+ <=> 3-Phospho-D-glyceroyl phosphate + NADH + H+ (R01061, EC 1.2.1.12). Catalysed by glyceraldehyde 3-phosphate dehydrogenase (phosphorylating): gap (P0M28_06050).
* D-Glyceraldehyde 3-phosphate + D-Fructose 6-phosphate <=> D-Erythrose 4-phosphate + D-Xylulose 5-phosphate. D-Fructose 6-phosphate + D-Glyceraldehyde 3-phosphate <=> D-Erythrose 4-phosphate + D-Xylulose 5-phosphate (R01067, EC 2.2.1.1). Catalysed by transketolase: tkt (P0M28_02945), P0M28_25010, P0M28_25015.
* D-Glyceraldehyde 3-phosphate + Sedoheptulose 7-phosphate <=> D-Xylulose 5-phosphate + D-Ribose 5-phosphate. Sedoheptulose 7-phosphate + D-Glyceraldehyde 3-phosphate <=> D-Ribose 5-phosphate + D-Xylulose 5-phosphate (R01641, EC 2.2.1.1). Catalysed by transketolase: tkt, P0M28_25010, P0M28_25015.
* D-Ribose 5-phosphate <=> 5-Phospho-alpha-D-ribose 1-diphosphate. ATP + D-Ribose 5-phosphate <=> AMP + 5-Phospho-alpha-D-ribose 1-diphosphate (R01049, EC 2.7.6.1). Catalysed by ribose-phosphate pyrophosphokinase: P0M28_17725.
* D-Ribose 5-phosphate <=> D-Ribulose 5-phosphate (R01056, EC 5.3.1.6). Catalysed by ribose 5-phosphate isomerase B: P0M28_02940.
* D-Glyceraldehyde 3-phosphate + Sedoheptulose 7-phosphate <=> D-Erythrose 4-phosphate + D-Fructose 6-phosphate. Sedoheptulose 7-phosphate + D-Glyceraldehyde 3-phosphate <=> D-Erythrose 4-phosphate + D-Fructose 6-phosphate (R08575, EC 2.2.1.2). Catalysed by transaldolase: tal (P0M28_08850).
* D-Fructose 6-phosphate <=> D-Fructose 1,6-bisphosphate. D-Fructose 1,6-bisphosphate + H2O <=> D-Fructose 6-phosphate + Orthophosphate (R00762, EC 3.1.3.11). Catalysed by fructose-1,6-bisphosphatase I: fbp (P0M28_21905), fbp (P0M28_28865).
* 2-Oxoadipate <=> Glutaryl-CoA. 2-Oxoadipate + CoA + NAD+ <=> Glutaryl-CoA + CO2 + NADH + H+ (R01933, EC 1.2.1.-). Catalysed by dihydrolipoyl dehydrogenase: lpdA; 2-oxoglutarate dehydrogenase E2 component (dihydrolipoamide succinyltransferase): odhB, P0M28_25860.
* Indole <=> L-Tryptophan. L-Serine + Indole <=> L-Tryptophan + H2O (R00674, EC 4.2.1.20). Catalysed by tryptophan synthase alpha chain: trpA; tryptophan synthase beta chain: trpB; tryptophan synthase beta chain: P0M28_06080.
* Shikimate <=> 3-Dehydroshikimate. Shikimate + PQQ <=> 3-Dehydroshikimate + PQQH2 (R02415, EC 1.1.5.8). Catalysed by quinate dehydrogenase (quinone): P0M28_05720, P0M28_25320.
* L-Arginine <=> L-Citrulline. L-Arginine + H2O <=> L-Citrulline + Ammonia (R00552, EC 3.5.3.6). Catalysed by arginine deiminase: P0M28_19285.
* L-Arginine <=> Agmatine. L-Arginine <=> Agmatine + CO2 (R00566, EC 4.1.1.19). Catalysed by arginine decarboxylase: P0M28_21540.
* Agmatine <=> N1-[(S)-3-amino-3-carboxypropyl]agmatine. N1-[(S)-3-amino-3-carboxypropyl]agmatine + NADP+ + H2O <=> Agmatine + L-Aspartate 4-semialdehyde + NADPH + H+ (R13291, EC 1.5.1.55). Catalysed by carboxyaminopropylagmatine dehydrogenase: P0M28_03345.
* N1-[(S)-3-amino-3-carboxypropyl]agmatine <=> N1-(3-Aminopropyl)agmatine. N1-[(S)-3-amino-3-carboxypropyl]agmatine <=> N1-(3-Aminopropyl)agmatine + CO2 (R13284, EC 4.1.1.127). Catalysed by carboxyaminopropylagmatine decarboxylase: nspC (P0M28_06620).
* Propanoyl-CoA <=> (S)-Methylmalonyl-CoA. ATP + Propanoyl-CoA + HCO3- <=> ADP + Orthophosphate + (S)-Methylmalonyl-CoA (R01859, EC 6.4.1.3). Catalysed by propionyl-CoA carboxylase beta subunit: P0M28_24950; acetyl-CoA/propionyl-CoA/long-chain acyl-CoA carboxylase, biotin carboxylase, biotin carboxyl carrier protein: P0M28_23505.
* Prephenate <=> 3-(4-Hydroxyphenyl)pyruvate. Prephenate + NAD+ <=> 3-(4-Hydroxyphenyl)pyruvate + CO2 + NADH + H+ (R01728, EC 1.3.1.12). Catalysed by prephenate dehydrogenase: P0M28_02275.
* Isocitrate <=> Oxalosuccinate. Isocitrate + NADP+ <=> Oxalosuccinate + NADPH + H+ (R01899, EC 1.1.1.42). Catalysed by isocitrate dehydrogenase: icd (P0M28_08700), P0M28_20750.
* Oxalosuccinate <=> 2-Oxoglutarate. Oxalosuccinate <=> 2-Oxoglutarate + CO2 (R00268, EC 1.1.1.42). Catalysed by isocitrate dehydrogenase: icd, P0M28_20750.
* (S)-Malate <=> Fumarate. (S)-Malate <=> Fumarate + H2O (R01082, EC 4.2.1.2). Catalysed by fumarate hydratase, class II: fumC (P0M28_09385).
* D-Glucose 1-phosphate <=> alpha-D-Glucose 6-phosphate (R00959, EC 5.4.2.2). Catalysed by phosphoglucomutase: P0M28_21315.
* alpha-D-Glucose 6-phosphate <=> beta-D-Glucose 6-phosphate (R02739, EC 5.3.1.9). Catalysed by glucose-6-phosphate isomerase: pgi (P0M28_06020).
* beta-D-Glucose 6-phosphate <=> D-Glucono-1,5-lactone 6-phosphate. beta-D-Glucose 6-phosphate + NADP+ <=> D-Glucono-1,5-lactone 6-phosphate + NADPH + H+ (R02736, EC 1.1.1.363, 1.1.1.49). Catalysed by glucose-6-phosphate 1-dehydrogenase: zwf (P0M28_02930).
* D-Glucono-1,5-lactone 6-phosphate <=> 6-Phospho-D-gluconate. D-Glucono-1,5-lactone 6-phosphate + H2O <=> 6-Phospho-D-gluconate (R02035, EC 3.1.1.31). Catalysed by 6-phosphogluconolactonase: P0M28_29140.
* 6-Phospho-D-gluconate <=> D-Ribulose 5-phosphate. 6-Phospho-D-gluconate + NADP+ <=> D-Ribulose 5-phosphate + CO2 + NADPH + H+ (R01528, EC 1.1.1.44). Catalysed by 6-phosphogluconate dehydrogenase: gndA (P0M28_02935).
* 6-Phospho-D-gluconate <=> D-Ribulose 5-phosphate. 6-Phospho-D-gluconate + NAD+ <=> D-Ribulose 5-phosphate + CO2 + NADH + H+ (R10221, EC 1.1.1.343). Catalysed by 6-phosphogluconate dehydrogenase: gndA.
* beta-D-Glucose 6-phosphate <=> D-Glucono-1,5-lactone 6-phosphate. beta-D-Glucose 6-phosphate + NAD+ <=> D-Glucono-1,5-lactone 6-phosphate + NADH + H+ (R10907, EC 1.1.1.363). Catalysed by glucose-6-phosphate 1-dehydrogenase: zwf.
* alpha-D-Glucose 6-phosphate <=> beta-D-Fructose 6-phosphate (R02740, EC 5.3.1.9). Catalysed by glucose-6-phosphate isomerase: pgi.
* alpha-D-Glucose 6-phosphate <=> D-Fructose 6-phosphate (R13199, EC 5.3.1.9). Catalysed by glucose-6-phosphate isomerase: pgi.
* D-Glucose 1-phosphate <=> D-Glucose 6-phosphate (R08639, EC 5.4.2.2). Catalysed by phosphoglucomutase: P0M28_21315.
* D-Glucose 6-phosphate <=> D-Glucose. ATP + D-Glucose <=> ADP + D-Glucose 6-phosphate (R00299, EC 2.7.1.2). Catalysed by glucokinase: P0M28_17415.
* D-Glucono-1,5-lactone <=> D-Gluconic acid. D-Glucono-1,5-lactone + H2O <=> D-Gluconic acid (R01519, EC 3.1.1.17). Catalysed by gluconolactonase: P0M28_16045, P0M28_16665.
* D-Gluconic acid <=> 6-Phospho-D-gluconate. ATP + D-Gluconic acid <=> ADP + 6-Phospho-D-gluconate (R01737, EC 2.7.1.12). Catalysed by gluconokinase: P0M28_11410.
* D-Glucose <=> D-Glucono-1,5-lactone. D-Glucose + Ubiquinone <=> D-Glucono-1,5-lactone + Ubiquinol (R06620, EC 1.1.5.2). Catalysed by quinoprotein glucose dehydrogenase: P0M28_07790.
* D-Glucose 6-phosphate <=> D-Fructose 6-phosphate (R00771, EC 5.3.1.9). Catalysed by glucose-6-phosphate isomerase: pgi.
* 1D-myo-Inositol 3-phosphate <=> myo-Inositol. 1D-myo-Inositol 3-phosphate + H2O <=> myo-Inositol + Orthophosphate (R01187, EC 3.1.3.25). Catalysed by myo-inositol-1(or 4)-monophosphatase: P0M28_12170.
* Starch <=> D-Glucose 1-phosphate. Starch + Orthophosphate <=> Amylose + D-Glucose 1-phosphate (R02111, EC 2.4.1.1). Catalysed by glycogen phosphorylase: glgP (P0M28_05545); 4-alpha-glucanotransferase: malQ (P0M28_00545).
* Starch <=> Maltose + Dextrin. Starch <=> Dextrin + Maltose (R02112, EC 3.2.1.1). Catalysed by maltose alpha-D-glucosyltransferase / alpha-amylase: treS (P0M28_29660).
* Maltodextrin <=> Maltose. Maltodextrin + H2O <=> Maltose (R11262, EC 3.2.1.1). Catalysed by maltose alpha-D-glucosyltransferase / alpha-amylase: treS.
* L-Homoserine <=> O-Succinyl-L-homoserine. Succinyl-CoA + L-Homoserine <=> CoA + O-Succinyl-L-homoserine (R01777, EC 2.3.1.46). Catalysed by homoserine O-acetyltransferase/O-succinyltransferase: metX (P0M28_27150).
* Succinate <=> Succinyl-CoA. ATP + Succinate + CoA <=> ADP + Orthophosphate + Succinyl-CoA (R00405, EC 6.2.1.5). Catalysed by succinyl-CoA synthetase alpha subunit: sucD (P0M28_12245); succinyl-CoA synthetase beta subunit: sucC (P0M28_05090).
* Succinate <=> Fumarate. Quinone + Succinate <=> Hydroquinone + Fumarate (R02164, EC 1.3.5.1). Catalysed by succinate dehydrogenase flavoprotein subunit: P0M28_02345, P0M28_27505; succinate dehydrogenase iron-sulfur subunit: P0M28_02350, P0M28_27510; succinate dehydrogenase cytochrome b subunit: P0M28_02340, P0M28_27500.
* L-Threonine <=> Glycine. L-Threonine <=> Glycine + Acetaldehyde (R00751, EC 4.1.2.48). Catalysed by threonine aldolase: P0M28_16035.
* L-Threonine <=> 2-Oxobutanoate. L-Threonine <=> 2-Oxobutanoate + Ammonia (R00996, EC 4.3.1.19). Catalysed by threonine dehydratase: ilvA.
* (3R,2'S)-Myxol 2'-alpha-L-fucoside <=> (3S,2'S)-4-Ketomyxol 2'-alpha-L-fucoside. (3R,2'S)-Myxol 2'-alpha-L-fucoside + 2 Reduced acceptor + 2 Oxygen <=> (3S,2'S)-4-Ketomyxol 2'-alpha-L-fucoside + 2 Acceptor + 3 H2O (R07557, EC 1.14.99.64). Catalysed by beta-carotene/zeaxanthin 4-ketolase: P0M28_27955.
* Links Echinenone and 3'-Hydroxyechinenone. Echinenone + 2 Reduced ferredoxin + H+ + Oxygen <=> 3'-Hydroxyechinenone + 2 Oxidized ferredoxin + H2O (R07561, EC 1.14.15.24). Catalysed by beta-carotene 3-hydroxylase: P0M28_27985.
* Links 3'-Hydroxyechinenone and Phoenicoxanthin. 3'-Hydroxyechinenone + 2 Reduced acceptor + 2 Oxygen <=> Phoenicoxanthin + 2 Acceptor + 3 H2O (R07566, EC 1.14.99.64). Catalysed by beta-carotene/zeaxanthin 4-ketolase: P0M28_27955.
* Links 3'-Hydroxyechinenone and Adonixanthin. 3'-Hydroxyechinenone + 2 Reduced ferredoxin + H+ + Oxygen <=> Adonixanthin + 2 Oxidized ferredoxin + H2O (R07569, EC 1.14.15.24). Catalysed by beta-carotene 3-hydroxylase: P0M28_27985.
* Adonixanthin <=> Astaxanthin. Adonixanthin + 2 Reduced acceptor + 2 Oxygen <=> Astaxanthin + 2 Acceptor + 3 H2O (R07573, EC 1.14.99.64). Catalysed by beta-carotene/zeaxanthin 4-ketolase: P0M28_27955.
* Echinenone <=> 3-Hydroxyechinenone. Echinenone + 2 Reduced ferredoxin + H+ + Oxygen <=> 3-Hydroxyechinenone + 2 Oxidized ferredoxin + H2O (R07562, EC 1.14.15.24). Catalysed by beta-carotene 3-hydroxylase: P0M28_27985.
* 3-Hydroxyechinenone <=> Phoenicoxanthin. 3-Hydroxyechinenone + 2 Reduced acceptor + 2 Oxygen <=> Phoenicoxanthin + 2 Acceptor + 3 H2O (R07567, EC 1.14.99.63). Catalysed by beta-carotene/zeaxanthin 4-ketolase: P0M28_27955.
* 3-Hydroxyechinenone <=> Adonixanthin. 3-Hydroxyechinenone + 2 Reduced ferredoxin + H+ + Oxygen <=> Adonixanthin + 2 Oxidized ferredoxin + H2O (R07570, EC 1.14.15.24). Catalysed by beta-carotene 3-hydroxylase: P0M28_27985.
* Zeaxanthin <=> Adonixanthin. Zeaxanthin + 2 Reduced acceptor + 2 Oxygen <=> Adonixanthin + 2 Acceptor + 3 H2O (R07571, EC 1.14.99.64). Catalysed by beta-carotene/zeaxanthin 4-ketolase: P0M28_27955.
* Links beta-Cryptoxanthin and 3'-Hydroxyechinenone. beta-Cryptoxanthin + 2 Reduced acceptor + 2 Oxygen <=> 3'-Hydroxyechinenone + 2 Acceptor + 3 H2O (R07564, EC 1.14.99.63). Catalysed by beta-carotene/zeaxanthin 4-ketolase: P0M28_27955.
* beta-Cryptoxanthin <=> 3-Hydroxyechinenone. beta-Cryptoxanthin + 2 Reduced acceptor + 2 Oxygen <=> 3-Hydroxyechinenone + 2 Acceptor + 3 H2O (R07565, EC 1.14.99.64). Catalysed by beta-carotene/zeaxanthin 4-ketolase: P0M28_27955.
* Penicillin <=> 6-Aminopenicillanate. Penicillin + H2O <=> Carboxylate + 6-Aminopenicillanate (R02170, EC 3.5.1.11). Catalysed by penicillin G amidase: P0M28_01475.
* Penicillin <=> Penicilloic acid. Penicillin + H2O <=> Penicilloic acid (R06363, EC 3.5.2.6). Catalysed by beta-lactamase class A: bla (P0M28_04260), bla (P0M28_06680).
* Fe-coproporphyrin III <=> Coproporphyrin III. Fe-coproporphyrin III + 2 H+ <=> Coproporphyrin III + Fe2+ (R11329, EC 4.99.1.9). Catalysed by protoporphyrin/coproporphyrin ferrochelatase: hemH.
* Aminofructose 6-phosphate <=> Iminoerythrose 4-phosphate. Aminofructose 6-phosphate + D-Ribose 5-phosphate <=> Iminoerythrose 4-phosphate + Sedoheptulose 7-phosphate (R06590, EC 2.2.1.1). Catalysed by transketolase: tkt, P0M28_25010, P0M28_25015.
* 4,4'-Diaponeurosporene <=> 4,4'-Diaponeurosporenic acid. 4,4'-Diaponeurosporene + 3 Reduced acceptor + 3 Oxygen <=> 4,4'-Diaponeurosporenic acid + 3 Acceptor + 4 H2O (R07654). Catalysed by diapolycopene oxygenase: crtI (P0M28_13935).
* 4,4'-Diapolycopene <=> 4,4'-Diapolycopenedial. 4,4'-Diapolycopene + 4 Reduced acceptor + 4 Oxygen <=> 4,4'-Diapolycopenedial + 4 Acceptor + 6 H2O (R09671, EC 1.14.99.44). Catalysed by diapolycopene oxygenase: crtI.
* AMP <=> ADP. ATP + AMP <=> 2 ADP (R00127, EC 2.7.4.3). Catalysed by adenylate kinase: P0M28_26135.
* IMP <=> 1-(5'-Phosphoribosyl)-5-formamido-4-imidazolecarboxamide. IMP + H2O <=> 1-(5'-Phosphoribosyl)-5-formamido-4-imidazolecarboxamide (R01127, EC 3.5.4.10). Catalysed by phosphoribosylaminoimidazolecarboxamide formyltransferase / IMP cyclohydrolase: purH (P0M28_08990).
* IMP <=> Xanthosine 5'-phosphate. IMP + NAD+ + H2O <=> Xanthosine 5'-phosphate + NADH + H+ (R01130, EC 1.1.1.205). Catalysed by IMP dehydrogenase: guaB (P0M28_25845).
* Xanthosine 5'-phosphate <=> Xanthine. Xanthosine 5'-phosphate + Diphosphate <=> Xanthine + 5-Phospho-alpha-D-ribose 1-diphosphate (R02142, EC 2.4.2.8). Catalysed by hypoxanthine phosphoribosyltransferase: hpt (P0M28_26140).
* Xanthosine 5'-phosphate <=> Xanthosine. Xanthosine 5'-phosphate + H2O <=> Xanthosine + Orthophosphate (R02719, EC 3.1.3.5). Catalysed by 5'/3'-nucleotidase: surE (P0M28_29075).
* Xanthosine <=> Xanthine. Xanthosine + Orthophosphate <=> Xanthine + alpha-D-Ribose 1-phosphate (R02297, EC 2.4.2.1). Catalysed by purine-nucleoside phosphorylase: P0M28_03730.
* L-Asparagine <=> L-Aspartate. L-Asparagine + H2O <=> L-Aspartate + Ammonia (R00485, EC 3.5.1.1). Catalysed by L-asparaginase: P0M28_20150; L-asparaginase / beta-aspartyl-peptidase: P0M28_13475.
* Sulfate <=> Adenylyl sulfate. ATP + Sulfate <=> Diphosphate + Adenylyl sulfate (R00529, EC 2.7.7.4). Catalysed by sulfate adenylyltransferase subunit 1: cysN (P0M28_14255); sulfate adenylyltransferase subunit 2: cysD (P0M28_14245).
* L-Asparagine <=> L-Aspartate. ATP + L-Aspartate + L-Glutamine + H2O <=> AMP + Diphosphate + L-Asparagine + L-Glutamate (R00578, EC 6.3.5.4). Catalysed by asparagine synthase (glutamine-hydrolysing): asnB (P0M28_15525), asnB (P0M28_21185), asnB (P0M28_22370).
* N-Acetylornithine <=> L-Ornithine. N-Acetylornithine + H2O <=> Acetate + L-Ornithine (R00669, EC 3.5.1.16). Catalysed by acetylornithine deacetylase: P0M28_27575.
* Ethanol <=> Acetaldehyde. Ethanol + NADP+ <=> Acetaldehyde + NADPH + H+ (R00746, EC 1.1.1.2). Catalysed by alcohol dehydrogenase (NADP+): P0M28_12740.
* 5-Phosphoribosylamine <=> 5-Phospho-alpha-D-ribose 1-diphosphate. 5-Phosphoribosylamine + Diphosphate + L-Glutamate <=> L-Glutamine + 5-Phospho-alpha-D-ribose 1-diphosphate + H2O (R01072, EC 2.4.2.14). Catalysed by amidophosphoribosyltransferase: P0M28_22640.
* L-Leucine <=> 4-Methyl-2-oxopentanoate. L-Leucine + H2O + NAD+ <=> 4-Methyl-2-oxopentanoate + Ammonia + NADH + H+ (R01088, EC 1.4.1.9). Catalysed by leucine dehydrogenase: P0M28_11365.
* L-Leucine <=> 4-Methyl-2-oxopentanoate. L-Leucine + 2-Oxoglutarate <=> 4-Methyl-2-oxopentanoate + L-Glutamate (R01090, EC 2.6.1.42). Catalysed by branched-chain amino acid aminotransferase: P0M28_03235, P0M28_14750.
* Butanoyl-CoA <=> Crotonoyl-CoA. Butanoyl-CoA + FAD <=> FADH2 + Crotonoyl-CoA (R01175, EC 1.3.8.7). Catalysed by acyl-CoA dehydrogenase: P0M28_23500.
* alpha-D-Glucose <=> beta-D-Glucose (R01602, EC 5.1.3.3). Catalysed by aldose 1-epimerase: P0M28_06700.
* beta-D-Glucose <=> beta-D-Glucose 6-phosphate. ATP + beta-D-Glucose <=> ADP + beta-D-Glucose 6-phosphate (R01600, EC 2.7.1.2). Catalysed by glucokinase: P0M28_17415.
* beta-D-Glucose <=> beta-D-Glucose 6-phosphate. Polyphosphate + beta-D-Glucose <=> Polyphosphate + beta-D-Glucose 6-phosphate (R02187, EC 2.7.1.63). Catalysed by polyphosphate glucokinase: P0M28_11945.
* alpha-D-Glucose <=> alpha-D-Glucose 6-phosphate. ATP + alpha-D-Glucose <=> ADP + alpha-D-Glucose 6-phosphate (R01786, EC 2.7.1.2). Catalysed by glucokinase: P0M28_17415.
* alpha-D-Glucose <=> alpha-D-Glucose 6-phosphate. Polyphosphate + alpha-D-Glucose <=> Polyphosphate + alpha-D-Glucose 6-phosphate (R02189, EC 2.7.1.63). Catalysed by polyphosphate glucokinase: P0M28_11945.
* N-Acetylornithine <=> N-Acetyl-L-glutamate 5-semialdehyde. N-Acetylornithine + 2-Oxoglutarate <=> N-Acetyl-L-glutamate 5-semialdehyde + L-Glutamate (R02283, EC 2.6.1.11). Catalysed by acetylornithine/N-succinyldiaminopimelate aminotransferase: P0M28_18820.
* Prunasin <=> Mandelonitrile. Prunasin + H2O <=> Mandelonitrile + D-Glucose (R02558, EC 3.2.1.21). Catalysed by beta-glucosidase: bglX; beta-glucosidase: P0M28_26705.
* Prunasin <=> Amygdalin. Prunasin + D-Glucose <=> Amygdalin + H2O (R02985, EC 3.2.1.21). Catalysed by beta-glucosidase: bglX; beta-glucosidase: P0M28_26705.
* (S)-3-Hydroxybutanoyl-CoA <=> Crotonoyl-CoA. (S)-3-Hydroxybutanoyl-CoA <=> Crotonoyl-CoA + H2O (R03026, EC 4.2.1.150). Catalysed by short-chain-enoyl-CoA hydratase: P0M28_20745.
* (S)-2-Methylbutanoyl-CoA <=> 2-Methylbut-2-enoyl-CoA. (S)-2-Methylbutanoyl-CoA + Acceptor <=> 2-Methylbut-2-enoyl-CoA + Reduced acceptor (R03172, EC 1.3.8.7). Catalysed by acyl-CoA dehydrogenase: P0M28_23500.
* 5-Phosphoribosylamine <=> 5'-Phosphoribosylglycinamide. ATP + 5-Phosphoribosylamine + Glycine <=> ADP + Orthophosphate + 5'-Phosphoribosylglycinamide (R04144, EC 6.3.4.13). Catalysed by phosphoribosylamine---glycine ligase: purD (P0M28_02700).
* 5'-Phosphoribosylglycinamide <=> 5'-Phosphoribosyl-N-formylglycinamide. 10-Formyltetrahydrofolate + 5'-Phosphoribosylglycinamide <=> Tetrahydrofolate + 5'-Phosphoribosyl-N-formylglycinamide (R04325, EC 2.1.2.2). Catalysed by phosphoribosylglycinamide formyltransferase 1: P0M28_08985.
* 5'-Phosphoribosyl-N-formylglycinamide <=> 2-(Formamido)-N1-(5'-phosphoribosyl)acetamidine. ATP + 5'-Phosphoribosyl-N-formylglycinamide + L-Glutamine + H2O <=> ADP + Orthophosphate + 2-(Formamido)-N1-(5'-phosphoribosyl)acetamidine + L-Glutamate (R04463, EC 6.3.5.3). Catalysed by phosphoribosylformylglycinamidine synthase subunit PurS: purS (P0M28_03180); phosphoribosylformylglycinamidine synthase subunit PurQ / glutaminase: purQ; phosphoribosylformylglycinamidine synthase subunit PurL: purL (P0M28_17680).
* 2-(Formamido)-N1-(5'-phosphoribosyl)acetamidine <=> Aminoimidazole ribotide. ATP + 2-(Formamido)-N1-(5'-phosphoribosyl)acetamidine <=> ADP + Orthophosphate + Aminoimidazole ribotide (R04208, EC 6.3.3.1). Catalysed by phosphoribosylformylglycinamidine cyclo-ligase: P0M28_11295.
* Aminoimidazole ribotide <=> 5-Carboxyamino-1-(5-phospho-D-ribosyl)imidazole. ATP + Aminoimidazole ribotide + HCO3- <=> ADP + Orthophosphate + 5-Carboxyamino-1-(5-phospho-D-ribosyl)imidazole (R07404, EC 6.3.4.18). Catalysed by 5-(carboxyamino)imidazole ribonucleotide synthase: purK (P0M28_14080).
* 5-Carboxyamino-1-(5-phospho-D-ribosyl)imidazole <=> 1-(5-Phospho-D-ribosyl)-5-amino-4-imidazolecarboxylate (R07405, EC 5.4.99.18). Catalysed by 5-(carboxyamino)imidazole ribonucleotide mutase: purE (P0M28_14075).
* 1-(5-Phospho-D-ribosyl)-5-amino-4-imidazolecarboxylate <=> 1-(5'-Phosphoribosyl)-5-amino-4-(N-succinocarboxamide)-imidazole. ATP + 1-(5-Phospho-D-ribosyl)-5-amino-4-imidazolecarboxylate + L-Aspartate <=> ADP + Orthophosphate + 1-(5'-Phosphoribosyl)-5-amino-4-(N-succinocarboxamide)-imidazole (R04591, EC 6.3.2.6). Catalysed by phosphoribosylaminoimidazole-succinocarboxamide synthase: P0M28_21375.
* 1-(5'-Phosphoribosyl)-5-amino-4-(N-succinocarboxamide)-imidazole <=> 1-(5'-Phosphoribosyl)-5-amino-4-imidazolecarboxamide. 1-(5'-Phosphoribosyl)-5-amino-4-(N-succinocarboxamide)-imidazole <=> Fumarate + 1-(5'-Phosphoribosyl)-5-amino-4-imidazolecarboxamide (R04559, EC 4.3.2.2). Catalysed by adenylosuccinate lyase: purB (P0M28_11005).
* 1-(5'-Phosphoribosyl)-5-amino-4-imidazolecarboxamide <=> 1-(5'-Phosphoribosyl)-5-formamido-4-imidazolecarboxamide. 10-Formyltetrahydrofolate + 1-(5'-Phosphoribosyl)-5-amino-4-imidazolecarboxamide <=> Tetrahydrofolate + 1-(5'-Phosphoribosyl)-5-formamido-4-imidazolecarboxamide (R04560, EC 2.1.2.3). Catalysed by phosphoribosylaminoimidazolecarboxamide formyltransferase / IMP cyclohydrolase: purH.
* 2-Octaprenyl-6-methoxy-1,4-benzoquinone <=> 2-Octaprenyl-3-methyl-6-methoxy-1,4-benzoquinone. 2-Octaprenyl-6-methoxy-1,4-benzoquinone + S-Adenosyl-L-methionine <=> 2-Octaprenyl-3-methyl-6-methoxy-1,4-benzoquinone + S-Adenosyl-L-homocysteine (R04990). Catalysed by demethylmenaquinone methyltransferase / 2-methoxy-6-polyprenyl-1,4-benzoquinol methylase: ubiE.
* Very-long-chain acyl-CoA <=> Very-long-chain alpha-carboxyacyl-CoA. ATP + Very-long-chain acyl-CoA + HCO3- <=> ADP + Orthophosphate + Very-long-chain alpha-carboxyacyl-CoA (R13256, EC 6.4.1.-). Catalysed by acetyl-CoA/propionyl-CoA/long-chain acyl-CoA carboxylase, biotin carboxylase, biotin carboxyl carrier protein: P0M28_23505.
* UDP-glucose <=> D-Glucose 1-phosphate. UTP + D-Glucose 1-phosphate <=> Diphosphate + UDP-glucose (R00289, EC 2.7.7.9). Catalysed by UTP--glucose-1-phosphate uridylyltransferase: galU (P0M28_13560).
* D-Fructose <=> D-Fructose 6-phosphate. ATP + D-Fructose <=> ADP + D-Fructose 6-phosphate (R00760, EC 2.7.1.4). Catalysed by fructokinase: P0M28_27720.
* Sucrose <=> D-Fructose. Sucrose + H2O <=> D-Fructose + D-Glucose (R00801, EC 3.2.1.20). Catalysed by alpha-glucosidase: P0M28_14590.
* UDP-glucose <=> alpha,alpha'-Trehalose 6-phosphate. UDP-glucose + alpha-D-Glucose 6-phosphate <=> UDP + alpha,alpha'-Trehalose 6-phosphate (R02737, EC 2.4.1.15). Catalysed by trehalose 6-phosphate synthase/phosphatase: P0M28_25760.
* alpha,alpha'-Trehalose 6-phosphate <=> alpha,alpha-Trehalose. alpha,alpha'-Trehalose 6-phosphate + H2O <=> alpha,alpha-Trehalose + Orthophosphate (R02778, EC 3.1.3.12). Catalysed by trehalose 6-phosphate synthase/phosphatase: P0M28_25760.
* Enzyme N6-(dihydrolipoyl)lysine + NAD+ <=> Enzyme N6-(lipoyl)lysine + NADH + H+ (R07618, EC 1.8.1.4). Catalysed by dihydrolipoyl dehydrogenase: lpdA.

## Other genes on the map
* plsX (P0M28_15170): phosphate acyltransferase PlsX [K03621; EC 2.3.1.274]
* P0M28_18485: carbon-nitrogen hydrolase [K12251; EC 3.5.1.53]

Name of this pathway: Biosynthesis of secondary metabolites - Tunicatimonas pelagia
KEGG pathway tpel01110

## Modules complete in this genome
* Lysine biosynthesis, DAP aminotransferase pathway, aspartate => lysine (M00527)
* Valine/isoleucine biosynthesis, pyruvate => valine / 2-oxobutanoate => isoleucine (M00019)
* Tryptophan biosynthesis, chorismate => tryptophan (M00023)
* Glyoxylate cycle (M00012)
* Threonine biosynthesis, aspartate => homoserine => threonine (M00018)
* Heme biosynthesis, plants and bacteria, glutamate => heme (M00121)
* Leucine biosynthesis, 2-oxoisovalerate => 2-oxoisocaproate (M00432)
* dTDP-L-Rha biosynthesis, Glc-1P => dTDP-L-Rha (M00793)
* Astaxanthin biosynthesis, beta-carotene => astaxanthin (M01044)
* Zeaxanthin biosynthesis, lycopene => beta-carotene => zeaxanthin (M01045)

## Related pathways
* Glycolysis / Gluconeogenesis; Citrate cycle (TCA cycle); Pentose phosphate pathway; Ascorbate and aldarate metabolism; Mycolic acid biosynthesis; Ubiquinone and other terpenoid-quinone biosynthesis; Arginine biosynthesis; Purine metabolism; Alanine, aspartate and glutamate metabolism; Glycine, serine and threonine metabolism; Monobactam biosynthesis; Cysteine and methionine metabolism; Valine, leucine and isoleucine degradation; Valine, leucine and isoleucine biosynthesis; Lysine biosynthesis; Penicillin and cephalosporin biosynthesis; Carbapenem biosynthesis; Histidine metabolism; Tryptophan metabolism; Phenylalanine, tyrosine and tryptophan biosynthesis; Novobiocin biosynthesis; Phosphonate and phosphinate metabolism; Cyanoamino acid metabolism; Starch and sucrose metabolism; Streptomycin biosynthesis; Polyketide sugar unit biosynthesis; Acarbose and validamycin biosynthesis; Glycerophospholipid metabolism; alpha-Linolenic acid metabolism; Glyoxylate and dicarboxylate metabolism; Butanoate metabolism; Riboflavin metabolism; Pantothenate and CoA biosynthesis; Porphyrin metabolism; Terpenoid backbone biosynthesis; Carotenoid biosynthesis; Biosynthesis of various plant secondary metabolites
